One subsystem of AGORA2 Escherichia coli 2534 86, a genome-scale metabolic model of Escherichia coli 2534 86, version 2.01: 580 reactions and 114 genes.

1. Demand for ATP, Cytosolic
   ATP + Water -> ADP + proton + hydrogenphosphate  (cytosol)

2. DNA replication
   -> DNA replication  (cytosol)
   Genes: EC253486_RS09225 and EC253486_RS06190 and EC253486_RS21810 and unknown genes and EC253486_RS19440 and (WP_000059105.1 or EC253486_RS02905) and EC253486_RS02910 and unknown genes and EC253486_RS06220 and unknown gene and EC253486_RS02340 and unknown genes and (EC253486_RS10185 or WP_001281242.1) and (EC253486_RS02920 or WP_000072067.1) and unknown gene and EC253486_RS01730 and (WP_000532424.1 or WP_000126696.1 or EC253486_RS0124375 or EC253486_RS00890) and (WP_000833625.1 or WP_000833607.1 or WP_000918826.1 or EC253486_RS21160 or EC253486_RS06030) and EC253486_RS16695 and unknown gene

3. Protein biosynthesis
   -> Protein biosynthesis  (cytosol)
   Genes: EC253486_RS04925 and EC253486_RS04820 and (EC253486_RS04970 or WP_000004477.1) and EC253486_RS04860 and EC253486_RS18130 and EC253486_RS22570 and EC253486_RS16745 and EC253486_RS04900 and EC253486_RS08325 and EC253486_RS05530 and EC253486_RS04850 and EC253486_RS04840 and (EC253486_RS21085 or EC253486_RS04915) and EC253486_RS03320 and EC253486_RS12340 and EC253486_RS21885 and EC253486_RS08755 and EC253486_RS04830 and EC253486_RS04845 and EC253486_RS04895 and EC253486_RS03315 and EC253486_RS04780 and unknown gene and EC253486_RS00500 and EC253486_RS08015 and EC253486_RS0124575 and unknown gene and EC253486_RS00505 and EC253486_RS07025 and EC253486_RS04905 and EC253486_RS04920 and EC253486_RS12295 and EC253486_RS04890 and EC253486_RS01475 and EC253486_RS17945 and EC253486_RS04815 and EC253486_RS08310 and EC253486_RS04940 and EC253486_RS04775 and EC253486_RS04580 and EC253486_RS19430 and EC253486_RS13105 and EC253486_RS01480 and EC253486_RS04855 and EC253486_RS13670 and EC253486_RS05225 and unknown gene and EC253486_RS23275 and EC253486_RS09290 and (EC253486_RS0127645 or EC253486_RS21080 or EC253486_RS17235) and EC253486_RS13095 and EC253486_RS10840 and EC253486_RS03685 and EC253486_RS04835 and EC253486_RS0127310 and EC253486_RS13100 and EC253486_RS04875 and EC253486_RS05230 and EC253486_RS03690 and EC253486_RS04870 and EC253486_RS00510 and EC253486_RS21790 and EC253486_RS02900 and EC253486_RS05410 and EC253486_RS04825 and EC253486_RS04810 and EC253486_RS04880 and EC253486_RS19980 and EC253486_RS06035 and EC253486_RS04930 and EC253486_RS01470 and unknown gene and EC253486_RS05415 and EC253486_RS13115 and EC253486_RS04865 and EC253486_RS13110 and EC253486_RS04885

4. RNA transcription
   -> RNA transcription  (cytosol)
   Genes: EC253486_RS06080 and EC253486_RS04935 and unknown gene and EC253486_RS01460 and unknown gene and (EC253486_RS02895 or WP_000239730.1) and EC253486_RS08495 and EC253486_RS09770 and EC253486_RS01465 and EC253486_RS08320 and (WP_001031055.1 or EC253486_RS05510) and unknown gene and (WP_000437371.1 or EC253486_RS06025)

Boundary reactions, cytosol, leaves the system: 4-Hydroxy-benzyl alcohol; 5-deoxyribose; 5-Methylthio-D-ribose; S-Adenosyl-4-methylthio-2-oxobutanoate; glycolaldehyde; Hydroquinone; Sodium; Biotin; 5-Deoxyadenosine; glycine betaine; KDO(2)-lipid IV(A) with laurate; [ThiS protein].

Boundary reactions, cytosol, both ways: 4,5-dihydroxy-2,3-pentanedione; Produced biomass; Peptidoglycan polymer (n-1 subunits); 5,6-Dimethylbenzimidazole; Sulfur; Thiocarboxy-[ThiS protein].

Boundary reactions, extracellular space, both ways: 1,5-Diaminopentane; 1-hydroxy S-ibuprofen; 1-hydroxy S-ibuprofen-glucuronide; 1-OH-midazolam-glucuronide; 1-OH-midazolam; 2-Dehydro-3-deoxy-D-gluconate; 2-Demethylmenaquinone 8; 2-hydroxy-atorvastatin-acid / ortho-hydroxy-atorvastatin acid; 2-hydroxy-atorvastatin-acyl-glucuronide; 2-hydroxy-atorvastatin-lactone / ortho-hydroxy-atorvastatin lactone; 2-hydroxy-atorvastatin-lactone-glucuronide; 2-hydroxy-S-ibuprofen; 2-hydroxy S-ibuprofen-glucuronide; 2-Oxobutanoate; 2-Hydroxycarbamazepine; 2-Hydroxy Carbamazepine Glucuronide; 2-Hydroxymetronidazole; 2-Hydroxymetronidazole Glucuronide; (3,4-dihydroxyphenyl)acetate; L-dopa; 3-hydroxy S-ibuprofen; 3-hydroxy S-ibuprofen-glucuronide; 3-Hydroxyphenylacetate; 3-methoxy-acetaminophen; 3-Hydroxycarbamazepine; 3-Hydroxy Carbamazepine Glucuronide; 3-Hydroxydesloratadine; 3-Hydroxydesloratadine Glucuronide; 3-Hydroxy N-Desethylamiodarone (3-Hydroxy_MDEA) (M8); 3-Hydroxy N-Desethylamiodarone Glucuronide (3-Hydroxy_MDEA_Glc) (M15); 3-Hydroxymorphinan; 3-Hydroxymorphinan O-Glucuronide; 4-Aminobutanoate; 4-Aminobenzoate; 4-Dehydroxytempol; 4-Dehydroxytempol 1-O-Glucuronide; 4-OH-midazolam-glucuronide; (4-hydroxyphenyl)acetaldehyde; 4-Hydroxydiclofenac; 4-Hydroxydiclofenac Glucuronide; 4-Hydroxybenzyl Ketoprofen; 4-Hydroxybenzyl Ketoprofen Glucuronide; 4-Hydroxy Levamisole (M1); 4-Hydroxy Levamisole Glucuronide; 4-Hydroxymethamphetamine; 4-Hydroxymethamphetamine Glucuronide; 4-Hydroxypropanolol; 4-Hydroxypropranolol Glucuronide; 4-Hydroxytriazolam; 4-Hydroxy Triazolam Glucuronide; 4-Hydroxyvoriconazole; 4-Hydroxyvoriconazole Glucuronide; 4-OH-midazolam; 5-Fluorouracil; 5-Methyltetrahydrofolate; 5-Hydroxy-Sulfapyridine; 5-Hydroxy-Sulfapyridine-O-Glucuronide; 5-hydroxy-fluvastatin; 5-hydroxy-fluvastatin-glucuronide; 6-beta-OH-gliclazide; 6-beta-OH-gliclazide-glucuronide; 6-hydroxy-fluvastatin; 6-hydroxy-fluvastatin-glucuronide; 7-Aminoclonazepam; 7-beta-OH-gliclazide; 7-beta-OH-gliclazide-glucuronide; 7-Dehydrochenodeoxycholate; 3alpha,12alpha-Dihydroxy-7-oxo-5beta-cholanate; 7-hydroxy-Efavirenz; 7-hydroxy-Efavirenz Glucuronide; 8,14-Dihydroxyefavirenz; 8,14-Dihydroxyefavirenz Glucuronide; 8-hydroxy-Efavirenz; 8-hydroxy-Efavirenz Glucuronide; chenodeoxycholate; L-cysteate(1-); N-Hydroxylated Phenacetin; N-Hydroxylated Phenacetin Glucuronide; R-6-Hydroxywarfarin; R-6-Hydroxywarfarin Glucuronate; R-7-Hydroxywarfarin; R-7-Hydroxy Warfarin Glucuronate; R-8-Hydroxywarfarin; R-8-Hydroxywarfarin Glucuronate; S-4-Hydroxywarfarin; S-4-Hydroxywarfarin Glucuronate; S-6-Hydroxywarfarin; S-6-Hydroxywarfarin Glucuronate; Acetate; Acetyl 4-Aminobenzoylglycine; Acetyl 4-Aminobenzoylglycine Glucuronide; Acetaldehyde; N-acetyl-D-glucosamine; acetaminophen/ paracetamol; Acetaminophen Glucuronide; Acetaminophen glucuronide; Adenosine; Adenosylcobalamin; 2-Oxoglutarate; D-alanine; L-alanine; L-alanyl-L-aspartate; L-alanyl-L-glutamine; L-alanyl-L-glutamate; L-alanylglycine; L-alanyl-L-histidine; L-alanyl-L-leucine; L-alanyl-L-threonine; Allantoin; 4-Hydroxyalprazolam; 4-Hydroxyalprazolam Glucuronide; Alpha-Hydroxyalprazolam; Alpha-Hydroxyalprazolam Glucuronide; Desmethylalfentanil (AM14); Desmethylalfentanil Glucuronide (AM14 Glucuronide); AM1c (cyclosporine); AM1c-glucuronide (cyclosporine); N-(4-Hydroxyphenyl)Propanamide (AM5); N-(4-Hydroxyphenyl)Propanamide Glucuronide (AM5 Glucuronide); Desmethylnoralfentanil (AM6); Desmethylnoralfentanil Glucuronide (AM6 Glucuronide); Amiodarone; Carboxylamiodarone (M12); Carboxylamiodarone Glucuronide (M19); Amiodarone Glucuronide (M16); 4-Aminobenzoylglycine; 4-Aminobenzoylglycine Glucuronide; Oxidation Product Of M3 M6; Amantadine M6 Glucuronide; 7-Amino Nitrozepam; L-arabinose; Arbutin; L-arginine; L-asparagine; arsenite; arsenate; L-aspartate; atorvastatin-acid; atorvastatin-acyl-glucuronide / G2; atorvastatin-ether-glucuronide -G1; atorvastatin-lactone; atorvastatin-lactone-ether-glucuronide / G3; (Bis-(P-Hydroxyphenyl)-Pyridyl-2-Methane; Bis-(P-Hydroxy-Phenyl)-Pyridyl-2-Methane Glucuronide; BILR 355; BILR M10; BILR M12; BILR M14; BILR M15; BILR M16.

Boundary reactions, extracellular space, both ways: BILR M7; Bosentan; Bosentan Glucuronide; Biotin; butanesulfonate; benzoate; Benzoic Acid Glucuronide; Benzamide; calcium(2+); S-carboxy ibuprofen; S-carboxy ibuprofen glucuronide; Cob(I)alamin; Cob(II)alamin; Carbamazepine; Carbamazepine Glucuronide; Cadmium; CD6168; CD6168 Glucuronide; cellobiose; L-cysteinylglycine; Chloramphenicol; Chloramphenicol 3-Glucuronide; Choline; Cholate; Citrate; Chloride; Celecoxib; Carboxycelecoxib; Carboxycelecoxib Glucuronide; Celecoxib Glucuronide; Clopidogrel Carboxylic Acid; Clopidogrel Acyl-Beta-D-Glucuronide; Carbon dioxide; Co2+; L-Carnitine; cerivastatin-M1; cerivastatin-M23; cytosine; crotonobetaine; Cu2+; cerivastatin-M1-glucuronide; cerivastatin-M23-glucuronide; Cyanate; Cytidine; Clonazepam; Deaminated Amiodarone (M5); Deaminated Amiodarone Glucuronide (M14); 2-deoxyadenosine; Diclofenac; Diclofenac Acyl Glucuronide; deoxycholic acid; Deoxycytidine; Di-N-Desethylamiodarone (DDEA); Di-N-Desethylamiodarone Glucuronide Conjugate (DDEA_Glc); Desmethylastemizole; Desmethylastemozole Glucuronide; Gemcitabine; 2,2-Difluorodeoxyuridine; glycochenodeoxycholate; Deoxyguanosine; 5,6-Dihydro-5-fluorouracil; 2,3-dihydroxicinnamic acid; 3-(2,3-Dihydroxyphenyl)propanoate; Digoxin; Digoxin 16-Glucuronide; Deoxyinosine; Deleobuvir; Deleobuvir Glucuronide; Dimethylamine; Dimethyl sulfide; Dimethyl sulfoxide; 5-O-Desmethyl Donepezil; 6-O-Desmethyldonepezil; Donepezil Metabolite M11; Donepezil Metabolite M12; Donepezil Metabolite M13; Donepezil Metabolite M14; Donepezil Metabolite M9; Etravarine Dihydroxylated (M4, M5, M6); Etravarine Dihydroxylated Glucuronide; Dihydroxyvoriconazole; Dihydroxyvoriconazole Glucuronide; Dopamine; 2-deoxy-D-ribose; Deoxyuridine; Dextrorphan; Dextrorphan O-Glucuronide; Efavirenz; Efavirenz Glucuronide; Eltrombopag; Eltrombopag Glucuronide (M2); Eltrombopag M3 (Glucuronide Conjugate); Eltrombopag M4 (Glucuronide Conjugate); Estradiol c; 17beta-estradiol 3-glucosiduronic acid; Estriol c; 16-Glucuronide-estriol; Estrone cytosol; estrone 3-glucosiduronic acid; Ethanolamine; ethanesulfonate; Ethanol; Ezetimibe; Ezetimibe Glucuronide; formaldehyde; 5-Fluorocytosine; Fe2+; Fe3+; Ferrichrome; Folate; Formate; D-Fructose; D-Fructuronate; L-Fucose 1-phosphate; Fumarate; fluvastatin; fluvstatin-glucuronide; des-isopropyl-dihydro-fluvastatin-tetranor; des-isopropyl-dihydro-fluvastatin-tetranor-glucuronide; D-Glucose 6-phosphate; D-Galactose; D-Galactarate; D-Galactonate; galactitol; D-Galacturonate; D-Glucosamine; gamma-butyrobetaine; glycocholate; glucuronide-conjugate of 3-methoxy-acetaminophen; D-glucose; D-gluconate; D-glucarate(2-); D-glucuronate; L-glutamine; Galantamine; Galantamine Glucuronide; L-glutamate; Glycine; Glycyl-L-asparagine; Glycyl-L-aspartate; glycine betaine; Glycerol; Glycerol 3-phosphate; glycolate; Gly-Cys; Glycyl-L-glutamine; Glycyl-L-glutamate; Glycylleucine; Glycyl-L-methionine; Glycylphenylalanine.

Boundary reactions, extracellular space, both ways: Glycylproline; Glycyl-L-tyrosine; Gemfibrozil; Gemfibrozil 1-O-Beta-Glucuronide; Gemfibrozil M1 (4-Ring Hydroxylated Metabolite); Gemfibrozil M2 (Benzyl Alcohol Metabolite); Gemfibrozil M3 (Benzoic Acid Metabolite); M3 Glucuronide; M2 Glucuronide; M1 Glucuronide; Guanosine; glucuronide-thiomethyl-acetaminophen conjugate; proton; Hydrogen; Water; Hexadecanoate (n-C16:0); hexanesulfonate; Hg2+; L-histidine; Hesperetin; Hesperetin 3,7-Diglucuronide; Hesperetin 3-O-Glucuronide (Aglycone Of Hesperidin); Hesperetin 3-O-Sulfate; Hesperetin 3-O-Glucuronide 7-Sulfate; Hesperetin 7-O-Glucuronide (Aglycone Of Hesperidin); Hesperetin 7-O-Sulfate; Hesperetin 7-O-Glucuronide 3-Sulfate; Hypoxanthine; ibuprofen-S; ibuprofen acyl glucuronide; L-Idonate; L-isoleucine; Indomethacin; Indomethacin Glucuronide; indole-3-acetate; Indole; Inosine; Indinavir; Indanyl Glucuronide M1; Isethionic acid; Isosorbide 5-Mononitrate; Isosorbide 5-Mononitrate 2-Beta-D-Glucuronide; potassium; Ketoprofen (2-(3-Benzoylphenyl)Propionic Acid); Ketoprofen Glucuronide; D-lactate; L-lactate; Lactulose; Lactose; L-leucine; Losartan-E3174/ losartan-M6; Losartan; Losartan-N1-glucuronide; Losartan-M4 (glucuronide derivative); Losartan-N2-glucuronide / Losartan-M7; L-lysine; L-malate; Maltose; Maltohexaose; maltotriose; D-Mannose; D-Mannose 6-phosphate; mannotriose (beta-1,4); Midazolam; Midazolam Glucuronide; Midazolam-Glucuronide; Melibiose; methanol; D-Methionine; L-methionine; L-methionyl-L-alanine; L-methionine-R-sulfoxide; L-Methionine Sulfoxide; magnesium; Misonidazole; Misonidazole Glucuronide; Mn2+; D-Mannitol; 3-(n-Morpholino)Propanesulfonic Acid; Menaquinone 7; Menaquinone 8; Morphine; Morphine 3-Glucuronide; Morphine 6-Glucuronide; methanesulfonate; Metronidazole; Metronidazole Beta-D-Glucuronide; Sodium; Nicotinate; Nicotinamide; Nitrosochloramphenicol; Ammonium; NMN; Nitrite; Nitrate; Nisoldipine (M5); Nisoldipine (M5) Glucuronide; Norverapamil; Norverapamil Glucuronide; Nitrazepam, Benzalin, Neozepam; O2; octadecanoate (n-C18:0); O-Desmethylepigalantamine; O-Desmethylepigalantamine Glucuronide; O-Desmethylgalantamine; O-Desmethylgalantamine Glucuronide; Etravarine Monohydroxylated (M1, M2, M3); Etravarine Monohydroxylated Glucuronide (M7); P-Hydroxyphenobarbital; Phenobarbital O-Glucuronide; Ornithine; oxalate(2-); phenylacetate; Lead; p-Cresol; L-phenylalanine; Protoheme; p-hydroxyphenylpropionic acid; 3-(3-Hydroxyphenyl)Propionate Glucuronide; Phenacetin Glucuronide; hydrogenphosphate; Pimelate; (R)-Pantothenate; Propionate; Diphosphate; Phenylpropanoate; L-proline; Probenecid; Probenecid Acyl Beta-D-Glucuronide; Prontosil; Prontosil Glucuronide; Propranolol; Propranolol Glucuronide; Paroxetine Mi; Paroxetine Mii; Paroxetine Mii Glucuronide; Paroxetine Mi Glucuronide; Putrescine; pitavastatin; pitavastatin-glucuronide; pravastatin; pravastatin glucuronide; Pyridoxamine; Pyridoxal; Pyridoxine; R406; Lactam N-Glucuronide Of R406; R529; Glucuronide R529; R788 (Fostamatinib).

Boundary reactions, extracellular space, both ways: Regorafenib; regorafenib-N-ß-glucuronide; Repaglinide; Repaglinide Acyl-Beta-D-Glucuronide; D-ribose; Riboflavin; SKF 104557 (N-Despropyl Ropinirole); SKF 104557 Carbamyl Glucuronide; SKF 96990; SKF 96990 Glucuronide; Hydroxy Ropinirole; SKF 89124 Glucuronide; rosuvastatin; rosuvastatin-glucuronide; Salicin; Sb-611855 (Intermediate Of M3); Sb_Y (Intermediate Of M4); D-glucitol; SCH 488128; SCH 57871; SCH 57871 Glucuronide; selenate; selenite; D-serine; L-serine; Nw 1689 (N-Dealkylated Safinamide); Nw 1689 Acyl Glucuronide; Sulfathiazole; Sulfathiazole Glucuronide; Siroheme; simvastatin-acyl-glucuronide; 2-Sulfamoylacetylphenol; 2-Sulfamoylacetylphenol Glucuronide; simvastatin dihydroxy acid form; SN-38; SN38 glucuronide; sulfate; Spermidine; Sulfinpyrazone; Sulfinpyrazone Glucuronide; Sulfinpyrazone Sulfone; Sulfinpyrazone Sulfone Glucuronide; Sitagliptin; Sitagliptin M3 (Ether Glucuronide Conjugate Of A Hydroxylated Derivative); Sitagliptin M4 (N-Carbomyl Glucuronide Conjugate); Stachyose; Succinate; Sucrose; sulfoacetate; D-Tagaturonate; N-(2-Methyl-3-Chlorophenyl)-Anthranilic Acid; Taurine; taurocholate; taurochenodeoxycholate; Taurodeoxycholic acid; Troglitazone; Troglitazone Glucuronide; 5,6,7,8-Tetrahydrofolate; Thiamin; L-threonine; thiomethyl-sulphoxide-conjugate-acetaminophen; Thymidine; Tolfenamic Acid; Tolfenamic Acid 1A; Tolfenamic Acid 1B; Tolfenamic Acid 1X; Tolfenamic Acid 2; Tolfenamic Acid 2A; Tolfenamic Acid 3; Tolfenamic Acid 4; N-(2-Hydroxymethyl-3-Chlorophenyl)-Anthranilic Acid; N-(2-Hydroxymethyl-3-Chloro-4-Hydroxyphenyl)-Anthranilic Acid; N-(2-Formyl-3-Chlorophenyl) Anthranilic Acid; N-(2-Methyl-3- Chloro-4-Hydroxyphenyl)-Anthranilic Acid; Tolfenamic Acid M4A; N-(2-Methyl-3-Chloro-5-Hydroxyphenyl)-Anthranilic Acid; Tolfenamic Acid M5A; Tolfenamic Acid M5B; N-(2-Carboxy-3-Chlorophenyl)-Anthranilic Acid; N-(2-Methyl-3-Chloro-4-Metoxyphenyl)-Anthranilic Acid; Telmisartan; Telmisartan Glucuronide; trimethylamine; thiomethyl-conjugate-acetaminophen; Trimethylamine N-oxide; Tolcapone; Tolcapone N-Acetyl Amino Metabolite; Tolcapone N-Acetyl Amino Glucuronide; Tolcapone Amine Derivative; Tolcapone Amine Glucuronide; Tolcapone 3-Beta-D-Glucuronide; Tempol 1-O-Glucuronide And 4-O-Glucoside; Tempol 4-O-Glucoside; Tempol 4-O-Glucuronide; Tempol Hydroxylamine; Trehalose; L-tryptophan; thiomethyl-sulphoxide-acetaminophen-glucuronide; thiosulfate(2-); tetradecanoate (n-C14:0); L-tyrosine; uracil; Uridine; L-valine; Xanthine; xanthosine; aldehydo-D-xylose; Zinc.

Subsystem: Exchange/demand reaction